Cysteine and methionine metabolism in Yarrowia lipolytica
Subsystem of Genome-scale model of Yarrowia lipolytica W29 (yhong075-sketch/iyali26_gem), a genome-scale metabolic model of Yarrowia lipolytica. It holds 28 reactions and 29 genes.

1. homoserine O-trans-acetylase, EC 2.3.1.31
   acetyl-CoA + L-homoserine => CoA + O-acetyl-L-homoserine  (cytoplasm)
   Genes: YALI1_C33270g or COBRAProtein427
   Rhea 13701, 13702; KEGG R01776; MetaNetX MNXR145261

2. cystathionine gamma-synthase, EC 2.5.1.48
   L-cysteine + O-acetyl-L-homoserine => acetate + L-cystathionine  (cytoplasm)
   Genes: YALI1_D21408g
   MetaNetX MNXR152930

3. cystathionine b-lyase, EC 4.4.1.8, 4.4.1.13
   H2O + L-cystathionine => pyruvate + ammonium + L-homocysteine  (cytoplasm)
   Genes: YALI1_D00614g
   Rhea 13965, 13966; KEGG R01286; MetaNetX MNXR96469

4. 5-methyltetrahydropteroyltriglutamate-homocysteine S-methyltransferase, EC 2.1.1.14
   5-methyltetrahydropteroyltri-L-glutamic acid + L-homocysteine => L-methionine + tetrahydropteroyltri-L-glutamic acid  (cytoplasm)
   Genes: COBRAProtein64
   Rhea 21196, 21197; KEGG R04405; MetaNetX MNXR145603

5. methionine adenosyltransferase, EC 2.5.1.6
   H2O + L-methionine + ATP + H+_p+1 => phosphate + diphosphate + S-adenosyl-L-methionine  (cytoplasm)
   Genes: YALI1_B19079g
   Rhea 21080, 21081; KEGG R00177; MetaNetX MNXR198486

6. adenosylmethionine decarboxylase, EC 4.1.1.50
   S-adenosyl-L-methionine => CO2 + S-adenosylmethioninamine  (cytoplasm)
   Genes: COBRAProtein106 or YALI1_E24149g
   Rhea 15981, 15982; KEGG R00178; MetaNetX MNXR198598

7. spermidine synthase, EC 2.5.1.16
   S-adenosylmethioninamine + putrescine => 3 H+_p+1 + 5'-S-methyl-5'-thioadenosine + spermidine  (cytoplasm)
   Genes: YALI1_E05701g or YALI1_E39295g
   MetaNetX MNXR137342

8. 2-keto-4-methylthiobutyrate transamination, EC 2.6.1.57
   4-methylthio-2-oxobutanoate + L-glutamate + H+_p+1 => 2-oxoglutarate + L-methionine  (cytoplasm)
   MetaNetX MNXR105128

9. 3-sulfino-L-alanine:2-oxoglutarate aminotransferase, EC 2.6.1.1
   H+_p+1 + 2-oxoglutarate + 3-Sulfino-L-alanine => L-glutamate + 3-Sulfinylpyruvate  (cytoplasm)
   Genes: YALI1_B03198g or YALI1_F36966g
   Rhea 70295, 70296; KEGG R02619; MetaNetX MNXR147724

10. NO NAME
   H2O + 3-Sulfinylpyruvate => pyruvate + H+_p+1 + sulphite  (cytoplasm)

11. 5-methylthioribose-1-phosphate isomerase, EC 5.3.1.23
   S-methyl-5-thio-alpha-D-ribose 1-phosphate + 2 H+_p+1 <=> S-methyl-5-thio-D-ribulose 1-phosphate  (cytoplasm)
   Genes: COBRAProtein66
   Rhea 19989, 19990; KEGG R04420; MetaNetX MNXR188460

12. 5-methylthio-5-deoxy-D-ribulose 1-phosphate dehydratase, EC 4.2.1.109
   S-methyl-5-thio-D-ribulose 1-phosphate => 5-(methylsulfanyl)-2,3-dioxopentyl phosphate + H2O + 2 H+_p+1  (cytoplasm)
   Genes: COBRAProtein65
   Rhea 15549, 15550; KEGG R07392; MetaNetX MNXR125830

13. cysteine synthase, EC 2.5.1.47
   hydrogen sulfide + O-acetyl-L-serine + H+_p+1 => acetate + L-cysteine  (cytoplasm)
   Genes: COBRAProtein257 or YALI1_F18920g or YALI1_D33380g
   MetaNetX MNXR180461

14. O-succinylhomoserine lyase (L-cysteine), EC 2.5.1.48, 4.4.1.1, 4.4.1.13
   L-cysteine + O-succinyl-L-homoserine <=> L-cystathionine + succinate  (cytoplasm)
   Genes: YALI1_D00614g or YALI1_F08705g
   Rhea 20397, 20398; KEGG R03260; MetaNetX MNXR104380

15. L-Cysteine:oxygen oxidoreductase, EC 1.13.11.20
   oxygen + L-cysteine => H+_p+1 + 3-Sulfino-L-alanine  (cytoplasm)
   Genes: COBRAProtein1042
   Rhea 20441, 20442; KEGG R00893; MetaNetX MNXR96993

16. O-acetylhomoserine (thiol)-lyase, EC 2.5.1.49
   O-acetyl-L-homoserine + hydrogen sulfide + H+_p+1 => L-homocysteine + acetate  (cytoplasm)
   Genes: YALI1_D33380g

17. homocysteine S-methyltransferase, EC 2.1.1.10, 2.1.1.-
   L-homocysteine + S-adenosyl-L-methionine => L-methionine + S-adenosyl-L-homocysteine + H+_p+1  (cytoplasm)
   Genes: YALI1_F32969g
   Rhea 21820, 21821; KEGG R00650; MetaNetX MNXR198480

18. adenosylhomocysteinase, EC 3.3.1.1, 3.13.2.1
   H2O + S-adenosyl-L-homocysteine => L-homocysteine + adenosine  (cytoplasm)
   Genes: YALI1_F15517g
   Rhea 21708, 21709; KEGG R00192; MetaNetX MNXR190611

19. L-Cysteine:2-oxoglutarate aminotransferase, EC 2.6.1.1
   2-oxoglutarate + L-cysteine <=> L-glutamate + Mercaptopyruvate  (cytoplasm)
   Genes: YALI1_B03198g or YALI1_F36966g
   KEGG R00896; MetaNetX MNXR153292

20. 3-Mercaptopyruvate:cyanide sulfurtransferase, EC 2.8.1.2
   sulphite + Mercaptopyruvate => pyruvate + Thiosulfate  (cytoplasm)
   Genes: YALI1_F30877g
   MetaNetX MNXR146789

21. O3-acetyl-L-serine:thiosulfate 2-amino-2-carboxyethyltransferase (reducing, L-cysteine-forming); O3-acetyl-L-serine acetate-lyase (thiosulfate-reducing, L-cysteine-forming), EC 2.5.1.47
   O-acetyl-L-serine + Thiosulfate + Thioredoxin => H+_p+1 + acetate + L-cysteine + sulphite + Thioredoxin disulfide  (cytoplasm)
   Genes: YALI1_D33380g or COBRAProtein257 or YALI1_F18920g
   MetaNetX MNXR152927

22. 2,3-diketo-5-methylthio-1-phosphopentane degradation reaction, EC 1.13.11.54, 1.13.11.53, 3.1.3.77
   5-(methylsulfanyl)-2,3-dioxopentyl phosphate + 3 H2O => 3 H+_p+1 + 4-methylthio-2-oxobutanoate + formate + phosphate  (cytoplasm)
   Genes: COBRAProtein11 and COBRAProtein12
   Rhea 27922, 27923; MetaNetX MNXR126322

23. 5'-methylthioadenosine phosphorylase, EC 2.4.2.28
   phosphate + 5'-S-methyl-5'-thioadenosine => adenine + S-methyl-5-thio-alpha-D-ribose 1-phosphate + 2 H+_p+1  (cytoplasm)
   Genes: COBRAProtein56
   MetaNetX MNXR188453

24. O-acetylhomoserine (thiol)-lyase, EC 2.5.1.49
   O-acetyl-L-homoserine + methanethiol => L-methionine + acetate  (cytoplasm)
   Genes: YALI1_D33380g

25. serine O-acetyltransferase, EC 2.3.1.30
   acetyl-CoA + L-serine => CoA + O-acetyl-L-serine  (cytoplasm)
   Rhea 24560, 24561; KEGG R00586; MetaNetX MNXR188826

26. O-succinylhomoserine lyase (elimination), EC 2.5.1.48
   O-succinyl-L-homoserine + H2O => ammonium + 2-oxobutanoate + succinate  (cytoplasm)
   Genes: YALI1_C30440g or YALI1_D21408g
   KEGG R00999; MetaNetX MNXR104384 Closed in the default model.

27. L-Serine hydro-lyase, EC 4.3.1.17
   L-serine => H2O + dehydroalanine  (cytoplasm)
   Genes: COBRAProtein470 or YALI1_B21155g
   Rhea 40663, 40664; KEGG R00590; MetaNetX MNXR104344

28. L-methionine:oxidized-thioredoxin S-oxidoreductase, EC 1.8.4.13, 1.8.4.14
   Thioredoxin + L-Methionine S-oxide => H2O + L-methionine + Thioredoxin disulfide  (cytoplasm)
   Genes: YALI1_F32534g
   KEGG R02025; MetaNetX MNXR145592

Genes: COBRAProtein11, COBRAProtein12, COBRAProtein56, COBRAProtein64, COBRAProtein65, COBRAProtein66, YALI1_F15517g, COBRAProtein106, YALI1_E24149g, YALI1_D00614g, YALI1_D21408g, COBRAProtein257, YALI1_F18920g, YALI1_D33380g, YALI1_F32969g, YALI1_C33270g, COBRAProtein427, YALI1_B19079g, YALI1_F08705g, YALI1_E05701g, YALI1_E39295g, YALI1_C30440g, COBRAProtein470, YALI1_B21155g, COBRAProtein1042, YALI1_B03198g, YALI1_F36966g, YALI1_F30877g, YALI1_F32534g